One subsystem of AGORA2 Streptococcus salivarius M18, a genome-scale metabolic model of Streptococcus salivarius M18, version 2.01: 13 reactions and 21 genes.

- D-Erythrose 4-phosphate + H2O + Phosphoenolpyruvate → 2-Dehydro-3-deoxy-D-arabino-heptonate 7-phosphate + phosphate in the cytosol. 3-deoxy-D-arabino-heptulosonate 7-phosphate synthetase (EC 4.1.2.15), encoded by (SSALIVM18_RS08690 or SSALIVM18_RS08695) and unknown genes.
- 2-Dehydro-3-deoxy-D-arabino-heptonate 7-phosphate → 3-Dehydroquinate + phosphate in the cytosol. 3-dehydroquinate synthase (EC 4.2.3.4), encoded by WP_004182918.1 or SSALIVM18_RS06710.
- 3-Dehydroquinate → 3-Dehydroshikimate + H2O in the cytosol. 3-dehydroquinate dehydratase, irreversible (EC 4.2.1.10), encoded by SSALIVM18_RS06720 or WP_002891761.1.
- 3-Dehydroshikimate + H+ + NADPH ⇌ NADP+ + Shikimate in the cytosol. shikimate dehydrogenase (EC 1.1.1.25), encoded by SSALIVM18_RS06715 or WP_004182919.1.
- ATP + Shikimate → ADP + H+ + Shikimate 5-phosphate in the cytosol. shikimate kinase (EC 2.7.1.71), encoded by 1074494.5.1275_1.peg.
- Phosphoenolpyruvate + Shikimate 5-phosphate ⇌ 5-O-(1-Carboxyvinyl)-3-phosphoshikimate + phosphate in the cytosol. 3-phosphoshikimate 1-carboxyvinyltransferase (EC 2.5.1.19), encoded by 1074494.5.1276.peg.
- 5-O-(1-Carboxyvinyl)-3-phosphoshikimate → chorismate + phosphate in the cytosol. chorismate synthase (EC 4.2.3.5), encoded by 1074494.5.1280_9.peg or 1074494.5.1281_9.peg.
- chorismate → Prephenate in the cytosol. chorismate mutase (EC 5.4.99.5), encoded by 1074494.5.1025_10.peg.
- L-Arogenate + Oxaloacetate ⇌ L-aspartate + Prephenate in the cytosol. L-arogenate:2-oxoglutarate aminotransferase (EC 2.6.1.57), encoded by 1074494.5.1088_20.peg or 1074494.5.19_18.peg or 1074494.5.443_21.peg or 1074494.5.762_21.peg.
- H+ + Prephenate → CO2 + H2O + keto-phenylpyruvate in the cytosol. prephenate dehydratase (EC 4.2.1.51), encoded by 1074494.5.1274_13.peg.
- 2-Oxoglutarate + L-phenylalanine ⇌ L-glutamate + keto-phenylpyruvate in the cytosol. Phenylalanine Transaminase (EC 2.6.1.1, 2.6.1.42, 2.6.1.5, 2.6.1.57, 2.6.1.58, 2.6.1.9), encoded by 1074494.5.1088_20.peg or 1074494.5.19_18.peg or 1074494.5.443_21.peg or 1074494.5.762_21.peg.
- 2 L-dopa + 2 2-Oxoglutarate ⇌ 2 3-(4-hydroxyphenyl)pyruvate + 2 L-glutamate + O2 in the cytosol. 3,4-Dihydroxy-L-phenylalanine:2-oxoglutarate aminotransferase, encoded by WP_004183088.1.
- H+ + L-phenylalanine → CO2 + 2-phenylethanamine in the cytosol. L-Phenylalanine Carboxy-Lyase (EC 4.1.1.28, 4.1.1.53), encoded by SSALIVM18_RS06075 or WP_004182737.1.

Subsystem: Phenylalanine metabolism